Path2Models BMID000000140355: Peptidoglycan biosynthesis
Organism: Escherichia coli (strain SMS-3-5 / SECEC)
14 reactions and 24 genes.
The model assigns no subsystems; reactions are grouped by the KEGG pathway of their KEGG reaction, so a group may be only a fragment of its pathway. Arrows are two-way because the pipeline did not curate directions.

1. UDP-N-acetylmuramoyl-L-alanyl-D-glutamyl-meso-2,6-diaminoheptanedioate:D-alanyl-D-alanine ligase(ADP-forming) (MNXR5251_i), EC 6.3.2.10, 6.3.2.15
   H(+) + UDP-N-acetylmuramoyl-L-alanyl-D-glutamyl-6-carboxy-L-lysyl-D-alanyl-D-alanine + ADP + phosphate ⇌ UDP-N-acetylmuramoyl-L-alanyl-D-gamma-glutamyl-meso-2,6-diaminoheptanedioate(4-) + ATP + D-alanyl-D-alanine  (intracellular)
   Genes: EcSMS35_0091 or MetaCyc_GHHB_91_MONOMER

2. D-alanine:D-alanine ligase (ADP-forming) (MNXR614_i), EC 6.3.2.4
   H(+) + D-alanyl-D-alanine + ADP + phosphate ⇌ 2 D-alanine zwitterion + ATP  (intracellular)
   Genes: EcSMS35_0097 or EcSMS35_0410 or MetaCyc_GHHB_97_MONOMER or MetaCyc_GHHB_408_MONOMER

3. UDP-N-acetylmuramoyl-L-alanyl-D-glutamyl-L-lysine:alanyl-D-alanine ligase (ADP-forming) (MNXR56012_i), EC 6.3.2.10
   H(+) + ADP + UDP-N-acetyl-alpha-D-muramoyl-L-alanyl-gamma-D-glutamyl-L-lysyl-D-alanyl-D-alanine + phosphate ⇌ ATP + D-alanyl-D-alanine + UDP-N-acetylmuramoyl-L-alanyl-D-gamma-glutamyl-L-lysine(3-)  (intracellular)
   Genes: EcSMS35_0091

4. UDP-N-acetylmuramoyl-L-alanyl-D-glutamate:(L)-meso-2,6-diaminoheptanedioate gamma-ligase (ADP-forming) (MNXR5186_i), EC 6.3.2.13
   H(+) + UDP-N-acetylmuramoyl-L-alanyl-D-gamma-glutamyl-meso-2,6-diaminoheptanedioate(4-) + ADP + phosphate ⇌ ATP + meso-2,6-diaminopimelic acid dizwitterion + UDP-N-acetylmuramoyl-L-alanyl-D-glutamate(4-)  (intracellular)
   Genes: EcSMS35_0090 or MetaCyc_GHHB_90_MONOMER

5. UDP-N-acetylmuramoyl-L-alanine:D-glutamate ligase(ADP-forming) (MNXR5205_i), EC 6.3.2.9
   H(+) + ADP + phosphate + UDP-N-acetylmuramoyl-L-alanyl-D-glutamate(4-) ⇌ UDP-N-acetylmuramoyl-L-alaninate(3-) + ATP + D-glutamate  (intracellular)
   Genes: EcSMS35_0093 or MetaCyc_GHHB_93_MONOMER

6. UDP-N-acetylmuramate:L-alanine ligase (ADP-forming) (MNXR55986_i), EC 6.3.2.8
   H(+) + UDP-N-acetylmuramoyl-L-alaninate(3-) + ADP + phosphate ⇌ ATP + L-alanine zwitterion + UDP-N-acetyl-alpha-D-muramate  (intracellular)
   Genes: EcSMS35_0096 or MetaCyc_GHHB_96_MONOMER

7. UDP-N-acetylmuramate:NADP+ oxidoreductase (MNXR56251_i), EC 1.1.1.158
   H(+) + NADH(2-) + UDP-N-acetyl-3-O-(1-carboxylatovinyl)-alpha-D-glucosamine ⇌ UDP-N-acetyl-alpha-D-muramate + NAD(+)  (intracellular)
   Genes: EcSMS35_4420

8. UDP-N-acetylmuramate:NADP+ oxidoreductase (MNXR55988_i), EC 1.1.1.158
   H(+) + UDP-N-acetyl-3-O-(1-carboxylatovinyl)-alpha-D-glucosamine + NADPH ⇌ NADP(+) + UDP-N-acetyl-alpha-D-muramate  (intracellular)
   Genes: EcSMS35_4420 or MetaCyc_GHHB_4413_MONOMER

9. undecaprenyl-diphosphate phosphohydrolase (MNXR56541_i), EC 3.6.1.27
   H2O + Undecaprenyl diphosphate ⇌ H(+) + ditrans,octacis-undecaprenyl phosphate + phosphate  (intracellular)
   Genes: EcSMS35_3350 or MetaCyc_GHHB_866_MONOMER or MetaCyc_GHHB_3347_MONOMER or MetaCyc_GHHB_3587_MONOMER

10. UDPMurAc(oyl-L-Ala-D-gamma-Glu-L-Lys-D-Ala-D-Ala):undecaprenyl-phosphate phospho-N-acetylmuramoyl-pentapeptide-transferase (MNXR59903_i), EC 2.7.8.13
   undecaprenyldiphosphonato-N-acetylmuramoyl-L-alanyl-D-gamma-glutamyl-L-lysyl-D-alanyl-D-alanine + UMP(2-) ⇌ UDP-N-acetyl-alpha-D-muramoyl-L-alanyl-gamma-D-glutamyl-L-lysyl-D-alanyl-D-alanine + ditrans,octacis-undecaprenyl phosphate  (intracellular)
   Genes: EcSMS35_0092

11. UDP-N-acetylmuramoyl-L-alanyl-gamma-D-glutamyl-meso-2,6-diaminopimeloyl-D-alanyl-D-alanine:undecaprenyl-phosphate phospho-N-acetylmuramoyl-pentapeptide-transferase (MNXR36199_i), EC 2.7.8.13
   UDP-N-acetylmuramoyl-L-alanyl-D-glutamyl-6-carboxy-L-lysyl-D-alanyl-D-alanine + ditrans,octacis-undecaprenyl phosphate ⇌ N-acetylmuramoyl-L-alanyl-D-glutamyl-meso-2,6-diaminopimelyl-D-alanyl-D-alanine-diphosphoundecaprenol + UMP(2-)  (intracellular)
   Genes: EcSMS35_0092 or MetaCyc_GHHB_92_MONOMER

12. UDP-N-acetyl-D-glucosamine:undecaprenyl-diphospho-N-acetylmuramoyl-L-alanyl-gamma-D-glutamyl-meso-2,6-diaminopimeloyl-D-alanyl-D-alanine 4-beta-N-acetylglucosaminlytransferase (MNXR55985_i), EC 2.4.1.227
   H(+) + N-acetylmuramoyl-L-alanyl-D-glutamyl-meso-2,6-diaminopimelyl-D-alanyl-D-alanine-diphosphoundecaprenyl-N-acetylglucosamine + UDP ⇌ N-acetylmuramoyl-L-alanyl-D-glutamyl-meso-2,6-diaminopimelyl-D-alanyl-D-alanine-diphosphoundecaprenol + UDP-N-acetyl-alpha-D-glucosamine(2-)  (intracellular)
   Genes: EcSMS35_0095 or MetaCyc_GHHB_95_MONOMER

13. Phosphoenolpyruvate:UDP-N-acetyl-D-glucosamine 1-carboxyvinyl-transferase (MNXR55980_i), EC 2.5.1.7
   UDP-N-acetyl-alpha-D-glucosamine(2-) + phosphoenolpyruvate ⇌ UDP-N-acetyl-3-O-(1-carboxylatovinyl)-alpha-D-glucosamine + phosphate  (intracellular)
   Genes: EcSMS35_3485 or MetaCyc_GHHB_3482_MONOMER

14. UDP-N-acetyl-D-glucosamine:N-acetyl-alpha-D-muramyl(oyl-L-Ala-gamma-D-Glu-L-Lys-D-Ala-D-Ala)-diphosphoundecaprenol 4-beta-N-acetylglucosaminlytransferase (MNXR55984_i), EC 2.4.1.227
   H(+) + undecaprenyldiphosphonato-N-acetyl-(N-acetylglucosaminyl)muramoyl-L-alanyl-gamma-D-glutamyl-L-lysyl-D-alanyl-D-alanine + UDP ⇌ undecaprenyldiphosphonato-N-acetylmuramoyl-L-alanyl-D-gamma-glutamyl-L-lysyl-D-alanyl-D-alanine + UDP-N-acetyl-alpha-D-glucosamine(2-)  (intracellular)
   Genes: EcSMS35_0095 or MetaCyc_GHHB_95_MONOMER